Heme synthesis in Shigella dysenteriae 225 75
Subsystem of AGORA2 Shigella dysenteriae 225 75, a genome-scale metabolic model of Shigella dysenteriae 225 75, version 2.01. It holds 9 reactions and 8 genes.

1. Ferrochelatase, Cytosol
   Fe2+ + Protoporphyrin => 2 H+ + Protoheme  (cytosol)
   Genes: BD80_RS19065

2. Heme O synthase, EC 2.5.1.-
   Farnesyl diphosphate + H2O + Protoheme => Heme O + Diphosphate  (cytosol)
   Genes: BD80_RS19545

3. glutamate-1-semialdehyde aminotransferase, EC 5.4.3.8
   L-Glutamate 1-semialdehyde <=> 5-Amino-4-oxopentanoate  (cytosol)
   Genes: BD80_RS20175

4. Porphobilinogen Synthase, EC 4.2.1.24
   2 5-Amino-4-oxopentanoate => 2 H2O + H+ + Porphobilinogen  (cytosol)
   Genes: BD80_RS19280

5. Hydroxymethylbilane Synthase, EC 2.5.1.61, 4.3.1.8
   H2O + 4 Porphobilinogen => Hydroxymethylbilane + 4 Ammonium  (cytosol)
   Genes: BD80_RS03220

6. Uroporphyrinogen-Iii Synthase, EC 4.2.1.75
   Hydroxymethylbilane => H2O + Uroporphyrinogen III  (cytosol)
   Genes: BD80_RS03215

7. Uroporphyrinogen Decarboxylase (Uroporphyrinogen Iii), EC 4.1.1.37
   4 H+ + Uroporphyrinogen III => 4 CO2 + Coproporphyrinogen III  (cytosol)
   Genes: BD80_RS04175

8. Coproporphyrinogen Oxidase (O2 Required), EC 1.3.3.3
   Coproporphyrinogen III + 2 H+ + O2 => 2 CO2 + 2 H2O + Protoporphyrinogen IX  (cytosol)
   Genes: BD80_RS09145

9. uroporphyrinogen decarboxylase (uroporphyrinogen I), EC 4.1.1.37
   UroporphyrinogenI + 4 H+ => 4 CO2 + Coproporphyrinogen I  (cytosol)
   Genes: BD80_RS04175

Genes: BD80_RS09145, BD80_RS19065, BD80_RS20175, BD80_RS19545, BD80_RS03220, BD80_RS19280, BD80_RS03215, BD80_RS04175